Starch and sucrose metabolism in Bacteroides xylanisolvens CL03T12C04
Subsystem of AGORA2 Bacteroides xylanisolvens CL03T12C04, a genome-scale metabolic model of Bacteroides xylanisolvens CL03T12C04, version 2.01. It holds 16 reactions and 63 genes.

1. 1,4-beta-D-Glucan glucohydrolase, EC 3.2.1.21
   cellobiose + H2O => 2 D-glucose  (cytosol)
   Genes: (HMPREF1074_RS04400 or WP_008023257.1 or HMPREF1074_RS13595 or HMPREF1074_RS09630 or HMPREF1074_RS20795 or HMPREF1074_RS08105 or HMPREF1074_RS11070 or WP_008023462.1 or HMPREF1074_RS18565 or HMPREF1074_RS03460 or WP_008023452.1 or HMPREF1074_RS11775 or HMPREF1074_RS01000 or WP_008023258.1 or HMPREF1074_RS11780 or HMPREF1074_RS00945 or WP_008021556.1 or HMPREF1074_RS11100 or HMPREF1074_RS08025 or HMPREF1074_RS00950) or (HMPREF1074_RS16740 or WP_032811737.1 or HMPREF1074_RS21725 or HMPREF1074_RS09380 or HMPREF1074_RS11665 or WP_008020703.1 or HMPREF1074_RS11655)

2. D Glucose 1 phosphate D glucose 1 phosphate 6 phosphotransferase
   2 D-Glucose 1-phosphate + H+ <=> Alpha-D-Glucose 1,6-bisphosphate + D-glucose  (cytosol)
   Genes: WP_004313177.1 or WP_008025948.1

3. beta-glucosidase (methyl-alpha-D-glucoside), EC 3.2.1.21
   H2O + alpha-Methyl-D-glucoside <=> D-glucose + methanol  (cytosol)
   Genes: HMPREF1074_RS04400 or HMPREF1074_RS20795 or HMPREF1074_RS08105 or HMPREF1074_RS09630 or WP_008023257.1 or HMPREF1074_RS13595 or WP_008023452.1 or HMPREF1074_RS03460 or WP_008023462.1 or HMPREF1074_RS18565 or HMPREF1074_RS11070 or HMPREF1074_RS08025 or HMPREF1074_RS00950 or WP_008021556.1 or HMPREF1074_RS11100 or HMPREF1074_RS11780 or HMPREF1074_RS00945 or HMPREF1074_RS11775 or HMPREF1074_RS01000 or WP_008023258.1

4. beta-glucosidase, EC 3.2.1.21
   H2O + beta-Methylglucoside <=> D-glucose + methanol  (cytosol)
   Genes: HMPREF1074_RS11100 or WP_008021556.1 or HMPREF1074_RS00950 or HMPREF1074_RS08025 or HMPREF1074_RS01000 or WP_008023258.1 or HMPREF1074_RS11775 or HMPREF1074_RS00945 or HMPREF1074_RS11780 or HMPREF1074_RS03460 or WP_008023452.1 or HMPREF1074_RS11070 or HMPREF1074_RS18565 or WP_008023462.1 or HMPREF1074_RS08105 or HMPREF1074_RS20795 or HMPREF1074_RS13595 or WP_008023257.1 or HMPREF1074_RS09630 or HMPREF1074_RS04400

5. Maltose phosphorylase, EC 2.4.1.8
   Maltose + phosphate <=> beta D-Glucose 1-phosphate + D-glucose  (cytosol)
   Genes: WP_008021810.1

6. Sucrose:sucrose 1F-beta-D-fructosyltransferase
   2 Sucrose <=> 1F-beta-D-Fructosylsucrose + D-glucose  (cytosol)
   Genes: HMPREF1074_RS00410 or pncB

7. glycogen phosphorylase
   Glycogen + phosphate => D-Glucose 1-phosphate  (cytosol)
   Genes: HMPREF1074_RS12825

8. 3 phospho D glyceroyl phosphate alpha D glucose 1 phosphate 6 phosphotransferase
   3-Phospho-D-glyceroyl phosphate + D-Glucose 1-phosphate => 3-Phospho-D-glycerate + Alpha-D-Glucose 1,6-bisphosphate  (cytosol)
   Genes: HMPREF1074_RS06545 or WP_008024010.1 or pfkA or HMPREF1074_RS09175

9. maltose trehalose isomerase, EC 5.4.99.16
   Trehalose <=> Maltose  (cytosol)
   Genes: WP_008024836.1 or HMPREF1074_RS06365 or HMPREF1074_RS06360

10. Amylomaltase (maltotriose), EC 2.4.1.25
   Maltose + maltotriose => D-glucose + Maltotetraose  (cytosol)
   Genes: HMPREF1074_RS05845

11. Amylomaltase (maltotetraose), EC 2.4.1.25
   Maltose + Maltotetraose => D-glucose + maltopentaose  (cytosol)
   Genes: HMPREF1074_RS05845

12. Amylomaltase (maltopentaose), EC 2.4.1.25
   Maltose + maltopentaose => D-glucose + Maltohexaose  (cytosol)
   Genes: HMPREF1074_RS05845

13. Amylomaltase (maltohexaose), EC 2.4.1.25
   Maltose + Maltohexaose => D-glucose + maltoheptaose  (cytosol)
   Genes: HMPREF1074_RS05845

14. Alpha-Glucosidase, EC 3.2.1.20
   H2O + Maltose => 2 D-glucose  (cytosol)
   Genes: (HMPREF1074_RS22205 or WP_008021629.1 or WP_008020710.1 or HMPREF1074_RS00955 or WP_008021274.1 or HMPREF1074_RS00965 or WP_008026447.1 or HMPREF1074_RS01180 or HMPREF1074_RS18130 or HMPREF1074_RS01170 or HMPREF1074_RS21695 or WP_004299757.1 or WP_008024405.1 or WP_008024348.1 or WP_008020570.1) or (WP_008020700.1 or HMPREF1074_RS21735)

15. maltose O-acetyltransferase, EC 2.3.1.79
   Acetyl-CoA + Maltose <=> Acetyl-maltose + CoA  (cytosol)
   Genes: HMPREF1074_RS03910 or HMPREF1074_RS22800 or WP_008025517.1 or WP_008020408.1

16. Alpha, Alpha-Trehalase, EC 3.2.1.28
   H2O + Trehalose => 2 D-glucose  (cytosol)
   Genes: WP_008024190.1